A KEGG organism pathway
Organism: Ancylobacter sp. TS-1 (Prokaryotes > Bacteria > Alphaproteobacteria > Ancylobacter) (part 2 of 2)
The steps and any description are KEGG's general ones. This genome's genes are matched to them by orthology.

[Reaction sequence 13 (genes listed for only part of it)]
Step 6: Glutaryl-[acp] methyl ester => 3-Ketopimeloyl-[acp] methyl ester. Glutaryl-[acp] methyl ester + Malonyl-[acyl-carrier protein] <=> 3-Ketopimeloyl-[acp] methyl ester + CO2 + Acyl-carrier protein (R10119, EC 2.3.1.179, 2.3.1.41). Catalysed by 3-oxoacyl-[acyl-carrier-protein] synthase I: fabB; 3-oxoacyl-[acyl-carrier-protein] synthase II: GBB76_01460, GBB76_01465, fabF.
Step 7: 3-Ketopimeloyl-[acp] methyl ester => 3-Hydroxypimeloyl-[acp] methyl ester. 3-Ketopimeloyl-[acp] methyl ester + NADPH + H+ <=> 3-Hydroxypimeloyl-[acp] methyl ester + NADP+ (R10120, EC 1.1.1.100). Catalysed by 3-oxoacyl-[acyl-carrier protein] reductase: GBB76_01010, GBB76_01455, fabG, GBB76_11825, GBB76_14290, GBB76_18385.
Step 8: 3-Hydroxypimeloyl-[acp] methyl ester => Enoylpimeloyl-[acp] methyl ester. 3-Hydroxypimeloyl-[acp] methyl ester <=> Enoylpimeloyl-[acp] methyl ester + H2O (R10121, EC 4.2.1.59). Catalysed by 3-hydroxyacyl-[acyl-carrier-protein] dehydratase: GBB76_01470, fabZ.
Step 9: Enoylpimeloyl-[acp] methyl ester => Pimeloyl-[acyl-carrier protein] methyl ester. Enoylpimeloyl-[acp] methyl ester + NADPH + H+ <=> Pimeloyl-[acyl-carrier protein] methyl ester + NADP+ (R10122, EC 1.3.1.10). Catalysed by enoyl-[acyl-carrier protein] reductase I: fabI.
Step 10: Pimeloyl-[acyl-carrier protein] methyl ester => Pimeloyl-[acyl-carrier protein]. Reaction R09725. No gene is listed for this step.

[Reaction sequence 14]
Step 1: L-Glutamine => Carbamoyl phosphate. 2 ATP + L-Glutamine + HCO3- + H2O <=> 2 ADP + Orthophosphate + L-Glutamate + Carbamoyl phosphate (R00575, EC 6.3.5.5). Catalysed by carbamoyl-phosphate synthase large subunit: carB (GBB76_06630); carbamoyl-phosphate synthase small subunit: carA (GBB76_06625).
Step 2: Carbamoyl phosphate => N-Carbamoyl-L-aspartate. Carbamoyl phosphate + L-Aspartate <=> Orthophosphate + N-Carbamoyl-L-aspartate (R01397, EC 2.1.3.2). Catalysed by aspartate carbamoyltransferase catalytic subunit: GBB76_03175.
Step 3: N-Carbamoyl-L-aspartate => (S)-Dihydroorotate. (S)-Dihydroorotate + H2O <=> N-Carbamoyl-L-aspartate (R01993, EC 3.5.2.3). Catalysed by dihydroorotase: GBB76_03170, GBB76_13210.
Step 4: (S)-Dihydroorotate => Orotate. (S)-Dihydroorotate + Quinone <=> Orotate + Hydroquinone (R01868, EC 1.3.5.2). Catalysed by dihydroorotate dehydrogenase: GBB76_15270.
Step 5: Orotate + 5-Phospho-alpha-D-ribose 1-diphosphate => Orotidine 5'-phosphate. Orotidine 5'-phosphate + Diphosphate <=> Orotate + 5-Phospho-alpha-D-ribose 1-diphosphate (R01870, EC 2.4.2.10). Catalysed by orotate phosphoribosyltransferase: GBB76_03605.
Step 6: Orotidine 5'-phosphate => UMP. Orotidine 5'-phosphate <=> UMP + CO2 (R00965, EC 4.1.1.23). Catalysed by orotidine-5'-phosphate decarboxylase: pyrF (GBB76_13930).

[Reaction sequence 15 (genes listed for only part of it)]
Step 1: Sulfur-carrier protein => Adenylyl-[sulfur-carrier protein]. Reaction R07459. No gene is listed for this step.
Step 2: Adenylyl-[sulfur-carrier protein] => Thiocarboxy-[sulfur-carrier protein]. Reaction R07461. No gene is listed for this step.
Step 3: New starting compound: Glycine => Iminoglycine. Glycine + Oxygen <=> Iminoglycine + Hydrogen peroxide (R07463, EC 1.4.3.19). Catalysed by glycine oxidase: thiO (GBB76_07735).
Step 4: 1-Deoxy-D-xylulose 5-phosphate + Iminoglycine + Thiocarboxy-[sulfur-carrier protein] => 2-[(2R,5Z)-2-Carboxy-4-methylthiazol-5(2H)-ylidene]ethyl phosphate. 1-Deoxy-D-xylulose 5-phosphate + Iminoglycine + Thiocarboxy-[sulfur-carrier protein] <=> 2-[(2R,5Z)-2-Carboxy-4-methylthiazol-5(2H)-ylidene]ethyl phosphate + Sulfur-carrier protein + 2 H2O (R10247, EC 2.8.1.10). Catalysed by thiazole synthase: GBB76_07725.
Step 5: 2-[(2R,5Z)-2-Carboxy-4-methylthiazol-5(2H)-ylidene]ethyl phosphate => 2-(2-Carboxy-4-methylthiazol-5-yl)ethyl phosphate. Reaction R09977. No gene is listed for this step.
Step 6: New starting compound: Aminoimidazole ribotide => 4-Amino-2-methyl-5-(phosphooxymethyl)pyrimidine. Aminoimidazole ribotide + S-Adenosyl-L-methionine <=> 4-Amino-2-methyl-5-(phosphooxymethyl)pyrimidine + 5'-Deoxyadenosine + L-Methionine + Formate + CO (R03472, EC 4.1.99.17). Catalysed by phosphomethylpyrimidine synthase: thiC (GBB76_08825).
Step 7: 4-Amino-2-methyl-5-(phosphooxymethyl)pyrimidine => 4-Amino-5-hydroxymethyl-2-methylpyrimidine diphosphate. ATP + 4-Amino-2-methyl-5-(phosphooxymethyl)pyrimidine <=> ADP + 4-Amino-5-hydroxymethyl-2-methylpyrimidine diphosphate (R04509, EC 2.7.4.7). Catalysed by hydroxymethylpyrimidine/phosphomethylpyrimidine kinase: thiD (GBB76_05430).
Step 8: 4-Amino-5-hydroxymethyl-2-methylpyrimidine diphosphate + 2-(2-Carboxy-4-methylthiazol-5-yl)ethyl phosphate => Thiamin monophosphate. 4-Amino-5-hydroxymethyl-2-methylpyrimidine diphosphate + 2-(2-Carboxy-4-methylthiazol-5-yl)ethyl phosphate <=> Thiamin monophosphate + Diphosphate + CO2 (R10712, EC 2.5.1.3). Catalysed by thiamine-phosphate pyrophosphorylase: GBB76_07720, GBB76_09290.
Step 9: Thiamin monophosphate => Thiamin diphosphate. ATP + Thiamin monophosphate <=> ADP + Thiamin diphosphate (R00617, EC 2.7.4.16). Catalysed by thiamine-monophosphate kinase: thiL (GBB76_03735).

[Reaction sequence 16 (genes listed for only part of it)]
Step 1: L-Aspartate => Iminoaspartate. L-Aspartate + Oxygen <=> Iminoaspartate + Hydrogen peroxide (R00481, EC 1.4.3.16). Catalysed by L-aspartate oxidase: GBB76_17815.
Step 2: Iminoaspartate => Quinolinate. Quinolinate + 2 H2O + Orthophosphate <=> Iminoaspartate + Glycerone phosphate (R04292, EC 2.5.1.72). Catalysed by quinolinate synthase: nadA (GBB76_17820).
Step 3: Quinolinate => Nicotinate D-ribonucleotide. Nicotinate D-ribonucleotide + Diphosphate + CO2 <=> Quinolinate + 5-Phospho-alpha-D-ribose 1-diphosphate (R03348, EC 2.4.2.19). Catalysed by nicotinate-nucleotide pyrophosphorylase (carboxylating): GBB76_17810.
Step 4: Nicotinate D-ribonucleotide => Deamino-NAD+. Reaction R03005. No gene is listed for this step.
Step 5: Deamino-NAD+ => NAD+. ATP + Deamino-NAD+ + Ammonia <=> AMP + Diphosphate + NAD+ (R00189, EC 6.3.1.5). Catalysed by NAD+ synthase: GBB76_01305. Alternatively: ATP + Deamino-NAD+ + L-Glutamine + H2O <=> AMP + Diphosphate + NAD+ + L-Glutamate (R00257, EC 6.3.5.1). Catalysed by NAD+ synthase (glutamine-hydrolysing): GBB76_14235.

[Reaction sequence 17 (genes listed for only part of it)]
Step 1: Chorismate <=> 4-Hydroxybenzoate. Reaction R01302. No gene is listed for this step.
Step 2: 4-Hydroxybenzoate + all-trans-Polyprenyl diphosphate => 4-Hydroxy-3-polyprenylbenzoate. all-trans-Polyprenyl diphosphate + 4-Hydroxybenzoate <=> 4-Hydroxy-3-polyprenylbenzoate + Diphosphate (R05000, EC 2.5.1.39). Catalysed by 4-hydroxybenzoate polyprenyltransferase: GBB76_16630.
Step 3: 4-Hydroxy-3-polyprenylbenzoate => 2-Polyprenylphenol. Reaction R04985. No gene is listed for this step.
Step 4: 2-Polyprenylphenol => 2-Polyprenyl-6-hydroxyphenol. Reaction R08768. No gene is listed for this step.
Step 5: 2-Polyprenyl-6-hydroxyphenol => 2-Polyprenyl-6-methoxyphenol. 2-Polyprenyl-6-hydroxyphenol + S-Adenosyl-L-methionine <=> 2-Polyprenyl-6-methoxyphenol + S-Adenosyl-L-homocysteine (R08769, EC 2.1.1.222). Catalysed by 2-polyprenyl-6-hydroxyphenyl methylase / 3-demethylubiquinone-9 3-methyltransferase: ubiG (GBB76_08185).
Step 6: 2-Polyprenyl-6-methoxyphenol => 2-Methoxy-6-all-trans-polyprenyl-1,4-benzoquinol. 2-Polyprenyl-6-methoxyphenol + Oxygen <=> 2-Methoxy-6-all-trans-polyprenyl-1,4-benzoquinol + H2O (R12658, EC 1.14.13.-). Catalysed by 2-octaprenyl-6-methoxyphenol hydroxylase: GBB76_03970, GBB76_11220.
Step 7: 2-Methoxy-6-all-trans-polyprenyl-1,4-benzoquinol => 5-Methoxy-2-methyl-3-(all-trans-polyprenyl)benzene-1,4-diol. S-Adenosyl-L-methionine + 2-Methoxy-6-all-trans-polyprenyl-1,4-benzoquinol <=> S-Adenosyl-L-homocysteine + 5-Methoxy-2-methyl-3-(all-trans-polyprenyl)benzene-1,4-diol (R09737, EC 2.1.1.201). Catalysed by demethylmenaquinone methyltransferase / 2-methoxy-6-polyprenyl-1,4-benzoquinol methylase: ubiE (GBB76_16330).
Step 8: 5-Methoxy-2-methyl-3-(all-trans-polyprenyl)benzene-1,4-diol => 3-Demethylubiquinol. Reaction R12067. No gene is listed for this step.
Step 9: 3-Demethylubiquinol => Ubiquinol. S-Adenosyl-L-methionine + 3-Demethylubiquinol <=> S-Adenosyl-L-homocysteine + Ubiquinol (R12657, EC 2.1.1.64). Catalysed by 2-polyprenyl-6-hydroxyphenyl methylase / 3-demethylubiquinone-9 3-methyltransferase: ubiG.

[Reaction sequence 18 (genes listed for only part of it)]
Step 1: D-Erythrose 4-phosphate <=> 4-Phospho-D-erythronate. Reaction R01825. No gene is listed for this step.
Step 2: 4-Phospho-D-erythronate <=> 2-Oxo-3-hydroxy-4-phosphobutanoate. Reaction R04210. No gene is listed for this step.
Step 3: 2-Oxo-3-hydroxy-4-phosphobutanoate <=> O-Phospho-4-hydroxy-L-threonine. O-Phospho-4-hydroxy-L-threonine + 2-Oxoglutarate <=> 2-Oxo-3-hydroxy-4-phosphobutanoate + L-Glutamate (R05085, EC 2.6.1.52). Catalysed by phosphoserine aminotransferase: GBB76_08965.
Step 4: O-Phospho-4-hydroxy-L-threonine => 2-Amino-3-oxo-4-phosphonooxybutyrate. O-Phospho-4-hydroxy-L-threonine + NAD+ <=> 2-Amino-3-oxo-4-phosphonooxybutyrate + NADH + H+ (R05681, EC 1.1.1.262). Catalysed by 4-hydroxythreonine-4-phosphate dehydrogenase: GBB76_00990, pdxA (GBB76_01975).
Step 5: 2-Amino-3-oxo-4-phosphonooxybutyrate => 3-Amino-2-oxopropyl phosphate. 2-Amino-3-oxo-4-phosphonooxybutyrate <=> 3-Amino-2-oxopropyl phosphate + CO2 (R07406, EC 1.1.1.262). Catalysed by 4-hydroxythreonine-4-phosphate dehydrogenase: GBB76_00990, pdxA.
Step 6: 3-Amino-2-oxopropyl phosphate => Pyridoxine phosphate. 3-Amino-2-oxopropyl phosphate + 1-Deoxy-D-xylulose 5-phosphate <=> Pyridoxine phosphate + Orthophosphate + 2 H2O (R05838, EC 2.6.99.2). Catalysed by pyridoxine 5-phosphate synthase: GBB76_03610.
Step 7: Pyridoxine phosphate => Pyridoxal phosphate. Pyridoxine phosphate + Oxygen <=> Hydrogen peroxide + Pyridoxal phosphate (R00278, EC 1.4.3.5). Catalysed by pyridoxamine 5'-phosphate oxidase: pdxH (GBB76_16175).

[Reaction sequence 19 (genes listed for only part of it)]
Step 1: L-Valine <=> 3-Methyl-2-oxobutanoic acid. L-Valine + 2-Oxoglutarate <=> 3-Methyl-2-oxobutanoic acid + L-Glutamate (R01214, EC 2.6.1.42). Catalysed by branched-chain amino acid aminotransferase: GBB76_00315, GBB76_06290, GBB76_07020.
Step 2: 3-Methyl-2-oxobutanoic acid => 2-Dehydropantoate. 5,10-Methylenetetrahydrofolate + 3-Methyl-2-oxobutanoic acid + H2O <=> Tetrahydrofolate + 2-Dehydropantoate (R01226, EC 2.1.2.11). Catalysed by 3-methyl-2-oxobutanoate hydroxymethyltransferase: panB (GBB76_01845).
Step 3: 2-Dehydropantoate => (R)-Pantoate. (R)-Pantoate + NADP+ <=> 2-Dehydropantoate + NADPH + H+ (R02472, EC 1.1.1.169). Catalysed by 2-dehydropantoate 2-reductase: GBB76_08895.
Step 4: New starting compound: L-Aspartate => beta-Alanine. Reaction R00489. No gene is listed for this step.
Step 5: (R)-Pantoate + beta-Alanine => Pantothenate. ATP + (R)-Pantoate + beta-Alanine <=> AMP + Diphosphate + Pantothenate (R02473, EC 6.3.2.1). Catalysed by pantoate--beta-alanine ligase: GBB76_03035.

[Reaction sequence 20 (genes listed for only part of it)]
Step 1: D-Glyceraldehyde 3-phosphate => (5-Formylfuran-3-yl)methyl phosphate. (5-Formylfuran-3-yl)methyl phosphate + Orthophosphate + 2 H2O <=> 2 D-Glyceraldehyde 3-phosphate (R10935, EC 4.2.3.153). Catalysed by (5-formylfuran-3-yl)methyl phosphate synthase: GBB76_00800.
Step 2: (5-Formylfuran-3-yl)methyl phosphate => [5-(Aminomethyl)furan-3-yl]methyl phosphate. Reaction R11038. No gene is listed for this step.
Step 3: [5-(Aminomethyl)furan-3-yl]methyl phosphate => [5-(Aminomethyl)furan-3-yl]methyl diphosphate. [5-(Aminomethyl)furan-3-yl]methyl phosphate + ATP <=> [5-(Aminomethyl)furan-3-yl]methyl diphosphate + ADP (R11039, EC 2.7.4.31). Catalysed by 5-(aminomethyl)-3-furanmethanol phosphate kinase: GBB76_00820.
Step 4: New starting compound: L-Tyrosine => Tyramine. Reaction R00736. No gene is listed for this step.
Step 5: Tyramine => gamma-Glutamyltyramine. ATP + Tyramine + L-Glutamate <=> ADP + Orthophosphate + gamma-Glutamyltyramine (R10902, EC 6.3.4.24). Catalysed by tyramine---L-glutamate ligase: GBB76_00730.
Step 6: [5-(Aminomethyl)furan-3-yl]methyl diphosphate + gamma-Glutamyltyramine => (4-{4-[2-(gamma-L-Glutamylamino)ethyl]phenoxymethyl}furan-2-yl)methanamine. [5-(Aminomethyl)furan-3-yl]methyl diphosphate + gamma-Glutamyltyramine <=> (4-{4-[2-(gamma-L-Glutamylamino)ethyl]phenoxymethyl}furan-2-yl)methanamine + Diphosphate (R11040, EC 2.5.1.131). Catalysed by (4-(4-[2-(gamma-L-glutamylamino)ethyl]phenoxymethyl)furan-2-yl)methanamine synthase: GBB76_00725.

[Further reactions]
  Demethylmenaquinol => Menaquinol. Demethylmenaquinol + S-Adenosyl-L-methionine <=> Menaquinol + S-Adenosyl-L-homocysteine (R09736, EC 2.1.1.163). Catalysed by demethylmenaquinone methyltransferase / 2-methoxy-6-polyprenyl-1,4-benzoquinol methylase: ubiE.
  Coproporphyrin III => Fe-coproporphyrin III. Fe-coproporphyrin III + 2 H+ <=> Coproporphyrin III + Fe2+ (R11329, EC 4.99.1.9). Catalysed by protoporphyrin/coproporphyrin ferrochelatase: GBB76_13180.
  Glycine => 5-Aminolevulinate. Succinyl-CoA + Glycine <=> 5-Aminolevulinate + CoA + CO2 (R00830, EC 2.3.1.37). Catalysed by 5-aminolevulinate synthase: hemA (GBB76_15410).
  Sirohydrochlorin => Siroheme. Siroheme + 2 H+ <=> Fe2+ + Sirohydrochlorin (R02864, EC 4.99.1.4). Catalysed by uroporphyrin-III C-methyltransferase / precorrin-2 dehydrogenase / sirohydrochlorin ferrochelatase: cobA.
  7,8-Dihydroneopterin => 6-(Hydroxymethyl)-7,8-dihydropterin. 7,8-Dihydroneopterin <=> Glycolaldehyde + 6-(Hydroxymethyl)-7,8-dihydropterin (R03504, EC 4.1.2.25). Catalysed by 7,8-dihydroneopterin aldolase/epimerase/oxygenase: folB (GBB76_00720).
  6-(Hydroxymethyl)-7,8-dihydropterin => Dihydropteroate. 6-(Hydroxymethyl)-7,8-dihydropterin + 4-Aminobenzoate <=> Dihydropteroate + H2O (R03066, EC 2.5.1.15). Catalysed by dihydropteroate synthase: folP (GBB76_00330).
  6-Hydroxymethyl-7,8-dihydropterin diphosphate => Dihydropteroate. 6-Hydroxymethyl-7,8-dihydropterin diphosphate + 4-Aminobenzoate <=> Diphosphate + Dihydropteroate (R03067, EC 2.5.1.15). Catalysed by dihydropteroate synthase: folP.
  Dihydropteroate => Dihydrofolate. ATP + Dihydropteroate + L-Glutamate <=> ADP + Orthophosphate + Dihydrofolate (R02237, EC 6.3.2.12, 6.3.2.17). Catalysed by dihydrofolate synthase / folylpolyglutamate synthase: GBB76_13460.
  D-Glucose 1-phosphate => UDP-glucose. UTP + D-Glucose 1-phosphate <=> Diphosphate + UDP-glucose (R00289, EC 2.7.7.9). Catalysed by UTP--glucose-1-phosphate uridylyltransferase: GBB76_08175.
  UDP-glucose => UDP-glucuronate. UDP-glucose + H2O + 2 NAD+ <=> UDP-glucuronate + 2 NADH + 2 H+ (R00286, EC 1.1.1.22). Catalysed by UDPglucose 6-dehydrogenase: GBB76_10760.
  L-Gulonate => L-Gulono-1,4-lactone. L-Gulono-1,4-lactone + H2O <=> L-Gulonate (R02933, EC 3.1.1.17). Catalysed by gluconolactonase: GBB76_15925.
  3-Aminopropanal => beta-Alanine. 3-Aminopropanal + NAD+ + H2O <=> beta-Alanine + NADH + H+ (R00904, EC 1.2.1.3). Catalysed by aldehyde dehydrogenase (NAD+): GBB76_10230, GBB76_12580.
  Chorismate => 4-Amino-4-deoxychorismate. Chorismate + L-Glutamine <=> 4-Amino-4-deoxychorismate + L-Glutamate (R01716, EC 2.6.1.85). Catalysed by para-aminobenzoate synthetase component II: GBB76_06285; para-aminobenzoate synthetase component I: pabB (GBB76_06280).
  Phylloquinone => Phylloquinol. Phylloquinone + NADH + H+ <=> Phylloquinol + NAD+ (R03816, EC 1.6.5.2). Catalysed by NAD(P)H dehydrogenase (quinone): GBB76_08760; NAD(P)H dehydrogenase (quinone): wrbA (GBB76_03880).
  Heme => Heme O. Heme + H2O + trans,trans-Farnesyl diphosphate <=> Heme O + Diphosphate (R07411, EC 2.5.1.141). Catalysed by heme o synthase: GBB76_00045.
  Heme O => Heme A. Heme O + H2O + 2 Acceptor <=> Heme A + 2 Reduced acceptor (R07412, EC 1.17.99.9). Catalysed by heme a synthase: GBB76_03820.
  GTP => 7,8-Dihydroneopterin 3'-triphosphate. GTP + H2O <=> 7,8-Dihydroneopterin 3'-triphosphate + Formate (R00424, EC 3.5.4.16). Catalysed by GTP cyclohydrolase IA: folE (GBB76_05175).
  4-Methyl-5-(2-phosphooxyethyl)thiazole + 4-Amino-5-hydroxymethyl-2-methylpyrimidine diphosphate => Thiamin monophosphate. 4-Amino-5-hydroxymethyl-2-methylpyrimidine diphosphate + 4-Methyl-5-(2-phosphooxyethyl)thiazole <=> Diphosphate + Thiamin monophosphate (R03223, EC 2.5.1.3). Catalysed by thiamine-phosphate pyrophosphorylase: GBB76_07720, GBB76_09290.
  Menaquinone => Menaquinol. Menaquinone + H+ + NADH <=> Menaquinol + NAD+ (R02964, EC 1.6.5.2). Catalysed by NAD(P)H dehydrogenase (quinone): GBB76_08760; NAD(P)H dehydrogenase (quinone): wrbA.
  NAD+ => NADP+. ATP + NAD+ <=> ADP + NADP+ (R00104, EC 2.7.1.23). Catalysed by NAD+ kinase: GBB76_02635.
  Tetrahydrofolate <=> THF-L-glutamate. ATP + Tetrahydrofolate + L-Glutamate <=> ADP + Orthophosphate + THF-L-glutamate (R00942, EC 6.3.2.17). Catalysed by dihydrofolate synthase / folylpolyglutamate synthase: GBB76_13460.
  UDP-glucuronate <=> UDP-D-galacturonate (R01385, EC 5.1.3.6). Catalysed by UDP-glucuronate 4-epimerase: GBB76_10010.
  Thiamine => 5-(2-Hydroxyethyl)-4-methylthiazole + 4-Amino-5-hydroxymethyl-2-methylpyrimidine. Thiamine + H2O <=> 4-Amino-5-hydroxymethyl-2-methylpyrimidine + 5-(2-Hydroxyethyl)-4-methylthiazole + H+ (R02133, EC 3.5.99.2). Catalysed by thiaminase (transcriptional activator TenA): GBB76_11080, tenA (GBB76_11485).
  4-Amino-5-hydroxymethyl-2-methylpyrimidine => 4-Amino-2-methyl-5-(phosphooxymethyl)pyrimidine. ATP + 4-Amino-5-hydroxymethyl-2-methylpyrimidine <=> ADP + 4-Amino-2-methyl-5-(phosphooxymethyl)pyrimidine (R03471, EC 2.7.1.49). Catalysed by hydroxymethylpyrimidine/phosphomethylpyrimidine kinase: thiD.
  Enzyme N6-(dihydrolipoyl)lysine <=> Enzyme N6-(lipoyl)lysine. Enzyme N6-(dihydrolipoyl)lysine + NAD+ <=> Enzyme N6-(lipoyl)lysine + NADH + H+ (R07618, EC 1.8.1.4). Catalysed by dihydrolipoyl dehydrogenase: lpdA (GBB76_04580), GBB76_10595.
  Pyridoxal <=> Pyridoxal phosphate. ATP + Pyridoxal <=> ADP + Pyridoxal phosphate (R00174, EC 2.7.1.35). Catalysed by pyridoxine kinase: pdxY (GBB76_06420).
  L-Methionine => S-Adenosyl-L-methionine. Orthophosphate + Diphosphate + S-Adenosyl-L-methionine <=> ATP + L-Methionine + H2O (R00177, EC 2.5.1.6). Catalysed by S-adenosylmethionine synthetase: GBB76_13620.
  Nicotinamide => Nicotinate. Nicotinamide + H2O <=> Nicotinate + Ammonia (R01268, EC 3.5.1.19). Catalysed by nicotinamidase/pyrazinamidase: pncA (GBB76_14255).
  Nicotinate => Nicotinate D-ribonucleotide. Nicotinate D-ribonucleotide + Diphosphate + ADP + Orthophosphate <=> Nicotinate + 5-Phospho-alpha-D-ribose 1-diphosphate + ATP + H2O + H+ (R01724, EC 6.3.4.21). Catalysed by nicotinate phosphoribosyltransferase: pncB (GBB76_06225).
  Cob(I)alamin => Cobamide coenzyme. ATP + Cob(I)alamin <=> Triphosphate + Cobamide coenzyme (R01492, EC 2.5.1.17). Catalysed by cob(I)alamin adenosyltransferase: GBB76_11365; cob(I)alamin adenosyltransferase: cobO.
  Pyridoxine <=> Pyridoxine phosphate. ATP + Pyridoxine <=> ADP + Pyridoxine phosphate (R01909, EC 2.7.1.35). Catalysed by pyridoxine kinase: pdxY.
  5,6,7,8-Tetrahydromethanopterin => Tetrahydrosarcinapterin. ATP + 5,6,7,8-Tetrahydromethanopterin + L-Glutamate <=> ADP + Orthophosphate + Tetrahydrosarcinapterin (R09594, EC 6.3.2.33). Catalysed by tetrahydromethanopterin:alpha-L-glutamate ligase: GBB76_00745.
  L-Cysteine => [Enzyme]-S-sulfanylcysteine. [Enzyme]-cysteine + L-Cysteine <=> [Enzyme]-S-sulfanylcysteine + L-Alanine (R07460, EC 2.8.1.7). Catalysed by cysteine desulfurase: GBB76_02275.
  Reduced FMN => Dimethylbenzimidazole. Reduced FMN + Oxygen <=> Dimethylbenzimidazole + D-Erythrose 4-phosphate + H2O (R09083, EC 1.13.11.79). Catalysed by 5,6-dimethylbenzimidazole synthase: bluB (GBB76_01135).
  7,8-Dihydromethanopterin => 5,6,7,8-Tetrahydromethanopterin. 5,6,7,8-Tetrahydromethanopterin + Acceptor <=> 7,8-Dihydromethanopterin + Reduced acceptor (R10802, EC 1.5.99.15). Catalysed by dihydromethanopterin reductase (acceptor): GBB76_00815.
  THF-polyglutamate <=> THF-polyglutamate. ATP + THF-polyglutamate(n) + L-Glutamate <=> ADP + Orthophosphate + THF-polyglutamate(n+1) (R04241, EC 6.3.2.17). Catalysed by dihydrofolate synthase / folylpolyglutamate synthase: GBB76_13460.

[Other genes on the map]
  folK (GBB76_00335): 2-amino-4-hydroxy-6-hydroxymethyldihydropteridine diphosphokinase [K00950; EC 2.7.6.3]

The pathway described above: Biosynthesis of cofactors - Ancylobacter sp. TS-1
KEGG pathway anc01240

[Modules complete in this genome]
  Adenine ribonucleotide biosynthesis, IMP => ADP,ATP (M00049)
  Pyrimidine ribonucleotide biosynthesis, UMP => UDP/UTP,CDP/CTP (M00052)
  C1-unit interconversion, prokaryotes (M00140)
  Glutathione biosynthesis, glutamate => glutathione (M00118)
  Coenzyme A biosynthesis, pantothenate => CoA (M00120)
  Lipoic acid biosynthesis, plants and bacteria, octanoyl-ACP => dihydrolipoyl-E2/H (M00881)
  Molybdenum cofactor biosynthesis, GTP => molybdenum cofactor (M00880)
